Cardiolipin Biosynthesis CL(14:0/i-15:0/i-17:0/19:0) (SMP0203505)

Organism: Homo sapiens
Category: Metabolic

Summary
Cardiolipin (CL) is an important component of the inner mitochondrial membrane where it constitutes about 20% of the total lipid composition. It is essential for the optimal function of numerous enzymes that are involved in mitochondrial energy metabolism (Wikipedia). Cardiolipin biosynthesis occurs mainly in the mitochondria, but there also exists an alternative synthesis route for CDP-diacylglycerol that takes place in the endoplasmic reticulum. This second route may supplement this pathway. All membrane-localized enzymes are coloured dark green in the image. First, dihydroxyacetone phosphate (or glycerone phosphate) from glycolysis is used by the cytosolic enzyme glycerol-3-phosphate dehydrogenase [NAD(+)] to synthesize sn-glycerol 3-phosphate. Second, the mitochondrial outer membrane enzyme glycerol-3-phosphate acyltransferase esterifies an acyl-group to the sn-1 position of sn-glycerol 3-phosphate to form 1-acyl-sn-glycerol 3-phosphate (lysophosphatidic acid or LPA). Third, the enzyme 1-acyl-sn-glycerol-3-phosphate acyltransferase converts LPA into phosphatidic acid (PA or 1,2-diacyl-sn-glycerol 3-phosphate) by esterifying an acyl-group to the sn-2 position of the glycerol backbone. PA is then transferred to the inner mitochondrial membrane to continue cardiolipin synthesis. Fourth, magnesium-dependent phosphatidate cytidylyltransferase catalyzes the conversion of PA into CDP-diacylglycerol. Fifth, CDP-diacylglycerol--glycerol-3-phosphate 3-phosphatidyltransferase synthesizes phosphatidylglycerophosphate (PGP). Sixth, phosphatidylglycerophosphatase and protein-tyrosine phosphatase dephosphorylates PGP to form phosphatidylglycerol (PG). Last, cardiolipin synthase catalyzes the synthesis of cardiolipin by transferring a phosphatidyl group from a second CDP-diacylglycerol to PG. It requires a divalent metal cation cofactor.

References
PMID 16678169, PMID 21173190, PMID 22409430, PMID 16460752, PMID 24549054, PMID 7772607, PMID 14702039, PMID 17974005